One subsystem of ML_bin_25_pep (JianfengLiu1/Biohydrogen_GEMs_iMeta), a genome-scale metabolic model of an organism or community that the file does not name: 7 reactions and 1 gene.
The model file names no subsystems; reactions are grouped by the subsystem or pathway that their identifiers have in BiGG, VMH, KEGG or MetaCyc, so a group may be only a fragment of its pathway.

1. Hydrolysis of galactomannan
   Galactomannan(n=4 repeat units mannose, alpha-1,4 man) + 3 H2O -> D-Galactose + 3 D-Mannose  (cytosol)
   Genes: ML_bin_25_GM001587

2. Hydrolysis of galactomannan
   Galactomannan(n=6 repeat units mannose, alpha-1,4 man) + 5 H2O -> 2 D-Galactose + 4 D-Mannose  (cytosol)
   Genes: ML_bin_25_GM001587

3. Hydrolysis of glucomannan
   Glucomannan (n=4 repeat units, glc beta-1,4 man) + 3 H2O -> D-Glucose + 3 D-Mannose  (cytosol)
   Genes: ML_bin_25_GM001587

4. Hydrolysis of glucomannan
   Glucomannan (n=6 repeat units, glc beta-1,4 man) + 5 H2O -> 2 D-Glucose + 4 D-Mannose  (cytosol)
   Genes: ML_bin_25_GM001587

5. Mannase
   H2O + Mannotetraose -> D-Mannose + Mannotriose (beta-1,4)  (cytosol)
   Genes: ML_bin_25_GM001587

6. Mannase
   H2O + Mannotriose (beta-1,4) -> D-Mannose + Mannobiose (beta-1,4)  (cytosol)
   Genes: ML_bin_25_GM001587

7. Mannase
   H2O + Mannobiose (beta-1,4) -> 2 D-Mannose  (cytosol)
   Genes: ML_bin_25_GM001587

Subsystem: Mannan Metabolism